Cardiolipin Biosynthesis CL(16:0/21:0/22:0/25:0) (SMP0207756)

Organism: Homo sapiens
Category: Metabolic

Summary:
Cardiolipin (CL) is an important component of the inner mitochondrial membrane where it constitutes about 20% of the total lipid composition. It is essential for the optimal function of numerous enzymes that are involved in mitochondrial energy metabolism (Wikipedia). Cardiolipin biosynthesis occurs mainly in the mitochondria, but there also exists an alternative synthesis route for CDP-diacylglycerol that takes place in the endoplasmic reticulum. This second route may supplement this pathway. All membrane-localized enzymes are coloured dark green in the image. First, dihydroxyacetone phosphate (or glycerone phosphate) from glycolysis is used by the cytosolic enzyme glycerol-3-phosphate dehydrogenase [NAD(+)] to synthesize sn-glycerol 3-phosphate. Second, the mitochondrial outer membrane enzyme glycerol-3-phosphate acyltransferase esterifies an acyl-group to the sn-1 position of sn-glycerol 3-phosphate to form 1-acyl-sn-glycerol 3-phosphate (lysophosphatidic acid or LPA). Third, the enzyme 1-acyl-sn-glycerol-3-phosphate acyltransferase converts LPA into phosphatidic acid (PA or 1,2-diacyl-sn-glycerol 3-phosphate) by esterifying an acyl-group to the sn-2 position of the glycerol backbone. PA is then transferred to the inner mitochondrial membrane to continue cardiolipin synthesis. Fourth, magnesium-dependent phosphatidate cytidylyltransferase catalyzes the conversion of PA into CDP-diacylglycerol. Fifth, CDP-diacylglycerol--glycerol-3-phosphate 3-phosphatidyltransferase synthesizes phosphatidylglycerophosphate (PGP). Sixth, phosphatidylglycerophosphatase and protein-tyrosine phosphatase dephosphorylates PGP to form phosphatidylglycerol (PG). Last, cardiolipin synthase catalyzes the synthesis of cardiolipin by transferring a phosphatidyl group from a second CDP-diacylglycerol to PG. It requires a divalent metal cation cofactor.

Reactions among these elements:
1. Dihydroxyacetone phosphate + NADH => Glycerol 3-phosphate + NAD; catalyst: Glycerol-3-phosphate dehydrogenase [NAD(+)], cytoplasmic (GPD1)

Proteins:
Glycerol-3-phosphate dehydrogenase [NAD(+)], cytoplasmic (GPD1, P21695); 1-Acyl-sn-glycerol-3-phosphate acyltransferase epsilon (AGPAT5, Q9NUQ2); Phosphatidate cytidylyltransferase 2 (CDS2, O95674); CDP-diacylglycerol--glycerol-3-phosphate 3-phosphatidyltransferase, mitochondrial (PGS1, Q32NB8); Phosphatidylglycerophosphatase and protein-tyrosine phosphatase 1 (PTPMT1, Q8WUK0); Cardiolipin synthase (CRLS1, Q9UJA2); Glycerol-3-phosphate acyltransferase

Genes in the diagram:
GPAM

Metabolites:
CDP-DG(22:0/25:0); Coenzyme A; Cytidine monophosphate; Cytidine triphosphate; Dihydroxyacetone phosphate; Glycerol 3-phosphate; Heneicosanoyl-CoA; Hydrogen Ion; LysoPA(16:0/0:0); NAD; NADH; PG(16:0/16:0); Phosphate; Pyrophosphate; Water

References:
PMID 16678169, PMID 21173190, PMID 22409430, PMID 16460752, PMID 24549054, PMID 7772607, PMID 14702039, PMID 17974005